Cardiolipin Biosynthesis CL(20:5(5Z,8Z,11Z,14Z,17Z)/22:6(4Z,7Z,10Z,13Z,16Z,19Z)/18:1(9Z)/18:2(9Z,12Z)) (SMP0287389)

Organism: Homo sapiens
Category: Metabolite Pathway / Metabolic

Description
Cardiolipin (CL) is an important component of the inner mitochondrial membrane where it constitutes about 20% of the total lipid composition. It is essential for the optimal function of numerous enzymes that are involved in mitochondrial energy metabolism (Wikipedia). Cardiolipin biosynthesis occurs mainly in the mitochondria, but there also exists an alternative synthesis route for CDP-diacylglycerol that takes place in the endoplasmic reticulum. This second route may supplement this pathway. All membrane-localized enzymes are coloured dark green in the image. First, dihydroxyacetone phosphate (or glycerone phosphate) from glycolysis is used by the cytosolic enzyme glycerol-3-phosphate dehydrogenase [NAD(+)] to synthesize sn-glycerol 3-phosphate. Second, the mitochondrial outer membrane enzyme glycerol-3-phosphate acyltransferase esterifies an acyl-group to the sn-1 position of sn-glycerol 3-phosphate to form 1-acyl-sn-glycerol 3-phosphate (lysophosphatidic acid or LPA). Third, the enzyme 1-acyl-sn-glycerol-3-phosphate acyltransferase converts LPA into phosphatidic acid (PA or 1,2-diacyl-sn-glycerol 3-phosphate) by esterifying an acyl-group to the sn-2 position of the glycerol backbone. PA is then transferred to the inner mitochondrial membrane to continue cardiolipin synthesis. Fourth, magnesium-dependent phosphatidate cytidylyltransferase catalyzes the conversion of PA into CDP-diacylglycerol. Fifth, CDP-diacylglycerol--glycerol-3-phosphate 3-phosphatidyltransferase synthesizes phosphatidylglycerophosphate (PGP). Sixth, phosphatidylglycerophosphatase and protein-tyrosine phosphatase dephosphorylates PGP to form phosphatidylglycerol (PG). Last, cardiolipin synthase catalyzes the synthesis of cardiolipin by transferring a phosphatidyl group from a second CDP-diacylglycerol to PG. It requires a divalent metal cation cofactor.

Proteins
Glycerol-3-phosphate dehydrogenase [NAD(+)], cytoplasmic (GPD1, P21695); 1-Acyl-sn-glycerol-3-phosphate acyltransferase epsilon (AGPAT5, Q9NUQ2); Phosphatidate cytidylyltransferase 2 (CDS2, O95674); CDP-diacylglycerol--glycerol-3-phosphate 3-phosphatidyltransferase, mitochondrial (PGS1, Q32NB8); Phosphatidylglycerophosphatase and protein-tyrosine phosphatase 1 (PTPMT1, Q8WUK0); Cardiolipin synthase (CRLS1, Q9UJA2); Glycerol-3-phosphate acyltransferase

Genes in the diagram
GPAM

Metabolites
CDP-DG(18:1(9Z)/18:2(9Z,12Z)); Coenzyme A; Cytidine monophosphate; Cytidine triphosphate; Dihydroxyacetone phosphate; Docosahexaenoyl-CoA; Eicosapentaenoyl-CoA; Glycerol 3-phosphate; Hydrogen Ion; LysoPA(20:5(5Z,8Z,11Z,14Z,17Z)/0:0); NAD; NADH; PA(20:5(5Z,8Z,11Z,14Z,17Z)/22:6(4Z,7Z,10Z,13Z,16Z,19Z)); PG(16:0/16:0); Phosphate; Pyrophosphate; Water

Reactions among these elements
1. Dihydroxyacetone phosphate + NADH => Glycerol 3-phosphate + NAD; enzyme: Glycerol-3-phosphate dehydrogenase [NAD(+)], cytoplasmic (GPD1)
2. Eicosapentaenoyl-CoA + Glycerol 3-phosphate => Coenzyme A + LysoPA(20:5(5Z,8Z,11Z,14Z,17Z)/0:0); enzyme: Glycerol-3-phosphate acyltransferase (GPAM)
3. LysoPA(20:5(5Z,8Z,11Z,14Z,17Z)/0:0) + Docosahexaenoyl-CoA => Coenzyme A + PA(20:5(5Z,8Z,11Z,14Z,17Z)/22:6(4Z,7Z,10Z,13Z,16Z,19Z)); enzyme: 1-Acyl-sn-glycerol-3-phosphate acyltransferase epsilon

References
PMID 16678169, PMID 21173190, PMID 22409430, PMID 18238778, PMID 24549054, PMID 7772607, PMID 14702039, PMID 17974005